pyrimidine deoxyribonucleotides de novo biosynthesis I in an organism or community that the file does not name
Subsystem of Cecum.out.p_ctg.gfa.seq.fa.len.circular.fa.152 (ParkinsonLab/ChickenGIT_modeling), a genome-scale metabolic model of an organism or community that the file does not name. It holds 3 reactions and 11 genes.

reaction | equation | compartment | EC | gene rule | PMID
ATP phosphohydrolase (protein-secreting) | H2O + ATP -> H+ + ADP + Phosphate | cytosol | 7.1.2.2, 3.6.3.14 | (Cecum_out_p_ctg_gfa_seq_fa_len_circular__1677591_1676200 and Cecum_out_p_ctg_gfa_seq_fa_len_circular__1680304_1678886) or Cecum_out_p_ctg_gfa_seq_fa_len_circular__1004468_1003551 or Cecum_out_p_ctg_gfa_seq_fa_len_circular__1145101_1144322 or Cecum_out_p_ctg_gfa_seq_fa_len_circular__1789813_1790883 or Cecum_out_p_ctg_gfa_seq_fa_len_circular__1803844_1804902 or Cecum_out_p_ctg_gfa_seq_fa_len_circular__1881126_1882328 or Cecum_out_p_ctg_gfa_seq_fa_len_circular__375281_374166 or Cecum_out_p_ctg_gfa_seq_fa_len_circular__734932_736641 or Cecum_out_p_ctg_gfa_seq_fa_len_circular__898807_897593 | -
5,10-Methylenetetrahydrofolate:dUMP C-methyltransferase | 5-10-Methylenetetrahydrofolate + dUMP -> dTMP + Dihydrofolate | cytosol | 2.1.1.45 | Cecum_out_p_ctg_gfa_seq_fa_len_circular__465505_466308 | -
TMDSf | 5-10-Methylenetetrahydrofolate + dUMP + FMNH2 <-> H+ + Tetrahydrofolate + dTMP + FMN | cytosol | 2.1.1.45 | Cecum_out_p_ctg_gfa_seq_fa_len_circular__465505_466308 | -

Genes: Cecum_out_p_ctg_gfa_seq_fa_len_circular__1677591_1676200, Cecum_out_p_ctg_gfa_seq_fa_len_circular__1680304_1678886, Cecum_out_p_ctg_gfa_seq_fa_len_circular__1004468_1003551, Cecum_out_p_ctg_gfa_seq_fa_len_circular__1145101_1144322, Cecum_out_p_ctg_gfa_seq_fa_len_circular__1789813_1790883, Cecum_out_p_ctg_gfa_seq_fa_len_circular__1803844_1804902, Cecum_out_p_ctg_gfa_seq_fa_len_circular__1881126_1882328, Cecum_out_p_ctg_gfa_seq_fa_len_circular__375281_374166, Cecum_out_p_ctg_gfa_seq_fa_len_circular__734932_736641, Cecum_out_p_ctg_gfa_seq_fa_len_circular__898807_897593, Cecum_out_p_ctg_gfa_seq_fa_len_circular__465505_466308